AGORA2 Photorhabdus luminescens NBAII H75HRPL105: Cholesterol metabolism
Organism: Photorhabdus luminescens NBAII H75HRPL105
4 reactions and 4 genes.
Reactions are grouped by the subsystem they have in other AGORA2 strains.

1. Dimethylallyltranstransferase, EC 2.5.1.1
   Dimethylallyl diphosphate + Isopentenyl diphosphate -> Geranyl diphosphate + Diphosphate  (cytoplasm)
   Genes: unknown gene and X537_RS13955 and X537_RS00680 and X537_RS15225

2. Geranyltranstransferase, EC 2.5.1.10
   Geranyl diphosphate + Isopentenyl diphosphate -> Farnesyl diphosphate + Diphosphate  (cytoplasm)
   Genes: X537_RS13955 and X537_RS00680 and X537_RS15225 and unknown gene

3. Farnesyltranstransferase, EC 2.5.1.29
   Farnesyl diphosphate + Isopentenyl diphosphate -> 2-trans,6-trans,10-trans-geranylgeranyl diphosphate(3-) + Diphosphate  (cytoplasm)
   Genes: X537_RS13955 or X537_RS15225

4. Farnesyltranstransferase (Trans, Trans, Cis-Geranylgeranyl Diphosphate-Generating), EC 2.5.1.-
   Farnesyl diphosphate + Isopentenyl diphosphate -> Diphosphate + trans,trans,cis-Geranylgeranyl diphosphate  (cytoplasm)
   Genes: X537_RS19345

Genes: X537_RS13955, X537_RS00680, X537_RS15225, X537_RS19345